One subsystem of SRR9205772.asm1 (Gibbons-Lab/2021_microbiome_course_data), a genome-scale metabolic model of an organism or community that the file does not name: 6 reactions and 1 gene.
The model file names no subsystems; reactions are grouped by the subsystem or pathway that their identifiers have in BiGG, VMH, KEGG or MetaCyc, so a group may be only a fragment of its pathway.

1. Acetamide transport, extracellular
   Acetamide [extracellular space] → Acetamide [cytosol]

2. AM2Et
   2-Aminoethylphosphonate [extracellular space] → 2-Aminoethylphosphonate [cytosol]

3. Release of biotin across the basolatral membrane
   Biotin [cytosol] ⇌ Biotin [extracellular space]

4. HAMt
   Hydroxylamine [extracellular space] → Hydroxylamine [cytosol]

5. IBTOLt
   Isobutanol [cytosol] → Isobutanol [extracellular space]

6. Inorganic phosphate exchange, diffusion
   Phosphate [cytosol] → Phosphate [extracellular space]
   Genes: k141_124_140

Subsystem: Transport of unknown mechanism